Phenylalanine, tyrosine and tryptophan biosynthesis - Francisella philomiragia O#319-067
KEGG pathway fpx00400
Organism: Francisella philomiragia O#319-067 (Prokaryotes > Bacteria > other Gammaproteobacteria > Francisella)
Genes are placed on KEGG's reference pathway by orthology. The organism may not use every step.
Class: Metabolism > Amino acid metabolism

## Shikimate pathway, phosphoenolpyruvate + erythrose-4P => chorismate (module M00022, complete in this genome)
Step 1: Phosphoenolpyruvate + D-Erythrose 4-phosphate => 2-Dehydro-3-deoxy-D-arabino-heptonate 7-phosphate. Phosphoenolpyruvate + D-Erythrose 4-phosphate + H2O <=> 2-Dehydro-3-deoxy-D-arabino-heptonate 7-phosphate + Orthophosphate (R01826, EC 2.5.1.54). Catalysed by 3-deoxy-7-phosphoheptulonate synthase: KU46_1525.
Step 2: 2-Dehydro-3-deoxy-D-arabino-heptonate 7-phosphate => 3-Dehydroquinate. 2-Dehydro-3-deoxy-D-arabino-heptonate 7-phosphate <=> 3-Dehydroquinate + Orthophosphate (R03083, EC 4.2.3.4). Catalysed by 3-dehydroquinate synthase: aroB (KU46_1378).
Step 3: 3-Dehydroquinate <=> 3-Dehydroshikimate. 3-Dehydroquinate <=> 3-Dehydroshikimate + H2O (R03084, EC 4.2.1.10). Catalysed by 3-dehydroquinate dehydratase II: aroQ (KU46_1102).
Step 4: 3-Dehydroshikimate <=> Shikimate. Shikimate + NADP+ <=> 3-Dehydroshikimate + NADPH + H+ (R02413, EC 1.1.1.25). Catalysed by shikimate dehydrogenase: aroE (KU46_590).
Step 5: Shikimate => Shikimate 3-phosphate. ATP + Shikimate <=> ADP + Shikimate 3-phosphate (R02412, EC 2.7.1.71). Catalysed by shikimate kinase: aroK (KU46_1377).
Step 6: Shikimate 3-phosphate <=> 5-O-(1-Carboxyvinyl)-3-phosphoshikimate. Phosphoenolpyruvate + Shikimate 3-phosphate <=> Orthophosphate + 5-O-(1-Carboxyvinyl)-3-phosphoshikimate (R03460, EC 2.5.1.19). Catalysed by 3-phosphoshikimate 1-carboxyvinyltransferase: aroA (KU46_1785).
Step 7: 5-O-(1-Carboxyvinyl)-3-phosphoshikimate => Chorismate. 5-O-(1-Carboxyvinyl)-3-phosphoshikimate <=> Chorismate + Orthophosphate (R01714, EC 4.2.3.5). Catalysed by chorismate synthase: aroC (KU46_926).

## Tryptophan biosynthesis, chorismate => tryptophan (module M00023, complete in this genome)
Step 1: Chorismate => Anthranilate. Chorismate + Ammonia <=> Anthranilate + Pyruvate + H2O (R00985, EC 4.1.3.27). Catalysed by anthranilate synthase component I: trpE (KU46_499); anthranilate synthase component II: KU46_1505, KU46_500. Alternatively: Chorismate + L-Glutamine <=> Anthranilate + Pyruvate + L-Glutamate (R00986, EC 4.1.3.27). Catalysed by anthranilate synthase component I: trpE; anthranilate synthase component II: KU46_1505, KU46_500.
Step 2: Anthranilate <=> N-(5-Phospho-D-ribosyl)anthranilate. N-(5-Phospho-D-ribosyl)anthranilate + Diphosphate <=> Anthranilate + 5-Phospho-alpha-D-ribose 1-diphosphate (R01073, EC 2.4.2.18). Catalysed by anthranilate phosphoribosyltransferase: trpD (KU46_501).
Step 3: N-(5-Phospho-D-ribosyl)anthranilate <=> 1-(2-Carboxyphenylamino)-1-deoxy-D-ribulose 5-phosphate (R03509, EC 5.3.1.24). Catalysed by indole-3-glycerol phosphate synthase / phosphoribosylanthranilate isomerase: KU46_504.
Step 4: 1-(2-Carboxyphenylamino)-1-deoxy-D-ribulose 5-phosphate <=> Indoleglycerol phosphate. 1-(2-Carboxyphenylamino)-1-deoxy-D-ribulose 5-phosphate <=> Indoleglycerol phosphate + CO2 + H2O (R03508, EC 4.1.1.48). Catalysed by indole-3-glycerol phosphate synthase / phosphoribosylanthranilate isomerase: KU46_504.
Step 5: Indoleglycerol phosphate <=> L-Tryptophan. L-Serine + Indoleglycerol phosphate <=> L-Tryptophan + D-Glyceraldehyde 3-phosphate + H2O (R02722, EC 4.2.1.20). Catalysed by tryptophan synthase alpha chain: trpA (KU46_469); tryptophan synthase beta chain: trpB (KU46_467).

## Phenylalanine biosynthesis, chorismate => phenylpyruvate => phenylalanine (module M00024, partly present)
Step 1: Chorismate <=> Prephenate (R01715, EC 5.4.99.5). Catalysed by chorismate mutase: KU46_562; chorismate mutase: aroH (KU46_886).
Step 2: Prephenate => Phenylpyruvate. Prephenate <=> Phenylpyruvate + H2O + CO2 (R01373, EC 4.2.1.51, 4.2.1.91). Catalysed by cyclohexadienyl dehydratase: KU46_717; prephenate dehydratase: KU46_1251.
Step 3: Phenylpyruvate <=> L-Phenylalanine. L-Phenylalanine + 2-Oxoglutarate <=> Phenylpyruvate + L-Glutamate (R00694, EC 2.6.1.1, 2.6.1.9). Catalysed by aspartate aminotransferase: KU46_1367, KU46_453, KU46_936; histidinol-phosphate aminotransferase: hisC (KU46_1315).

## Tyrosine biosynthesis, chorismate => HPP => tyrosine (module M00025, partly present)
Step 1: Chorismate <=> Prephenate. Reaction R01715 (KU46_562, aroH), as in step 1 of module M00024.
Step 2: Prephenate <=> 3-(4-Hydroxyphenyl)pyruvate. Prephenate + NAD+ <=> 3-(4-Hydroxyphenyl)pyruvate + CO2 + NADH + H+ (R01728, EC 1.3.1.12). Catalysed by prephenate dehydrogenase: KU46_566.
Step 3: 3-(4-Hydroxyphenyl)pyruvate <=> L-Tyrosine. L-Tyrosine + 2-Oxoglutarate <=> 3-(4-Hydroxyphenyl)pyruvate + L-Glutamate (R00734, EC 2.6.1.1, 2.6.1.9). Catalysed by aspartate aminotransferase: KU46_1367, KU46_453, KU46_936; histidinol-phosphate aminotransferase: hisC.

## Further reactions
- L-Arogenate => L-Phenylalanine. L-Arogenate <=> L-Phenylalanine + H2O + CO2 (R00691, EC 4.2.1.51, 4.2.1.91). Catalysed by cyclohexadienyl dehydratase: KU46_717; prephenate dehydratase: KU46_1251.
- Indoleglycerol phosphate <=> Indole. Indoleglycerol phosphate <=> Indole + D-Glyceraldehyde 3-phosphate (R02340, EC 4.2.1.20). Catalysed by tryptophan synthase alpha chain: trpA; tryptophan synthase beta chain: trpB.
- Indole => L-Tryptophan. L-Serine + Indole <=> L-Tryptophan + H2O (R00674, EC 4.2.1.20). Catalysed by tryptophan synthase alpha chain: trpA; tryptophan synthase beta chain: trpB.

## Modules complete in this genome
- Shikimate pathway, phosphoenolpyruvate + erythrose-4P => chorismate (M00022)
- Tryptophan biosynthesis, chorismate => tryptophan (M00023)
